# Sulfur cycle - Clostridium argentinense
KEGG pathway carg01320
Organism: Clostridium argentinense (Prokaryotes > Bacteria > Clostridia > Clostridium)
Projected from a reference pathway through KEGG orthologs, so not all of it need apply to this organism.
Class: Pathway map

Reactions:
Hydrogen sulfide => L-Cysteine. O-Acetyl-L-serine + Hydrogen sulfide <=> L-Cysteine + Acetate (R00897, EC 2.5.1.47). Catalysed by cysteine synthase: RSJ17_07470, RSJ17_16680.
Links Hydrogen sulfide and Sulfur. Hydrogen sulfide + NAD+ <=> Sulfur + NADH + H+ (R10419, EC 1.8.1.18). Catalysed by CoA-dependent NAD(P)H sulfur oxidoreductase: RSJ17_18495.
Links Hydrogen sulfide and Sulfur. Hydrogen sulfide + NADP+ <=> Sulfur + NADPH + H+ (R10438, EC 1.8.1.18). Catalysed by CoA-dependent NAD(P)H sulfur oxidoreductase: RSJ17_18495.

Modules complete in this genome:
Cysteine biosynthesis, serine => cysteine (M00021)
Sulfur reduction, sulfur => sulfide (M00986)
